A KEGG organism pathway
Organism: Staphylococcus aureus subsp. aureus ST228/18341 (MRSA) (Prokaryotes > Bacteria > Bacilli > Staphylococcus)
Derived from the reference map by orthology, which does not show that the pathway is active here.

Interactions and regulation (reference wiring, genes placed by orthology):
  Orthophosphate is linked to phoR (relation type not given).
  phoR activates phoP by phosphorylation.
  phoP induces expression of phoB.
  Potassium cation activates SAI6T6_1015270 [kdpD].
  SAI6T6_1015270 [kdpD] activates kdpE by phosphorylation.
  kdpE induces expression of kdpA1, kdpB2 and kdpC.

Genes:
  phoR (SAI6T6_1012300): Alkaline phosphatase synthesis sensor protein [K07636; EC 2.7.13.3]
  phoP (SAI6T6_1012310): Alkaline phosphatase synthesis transcriptional regulatory protein [K07658]
  phoB (SAI6T6_1019590): Alkaline phosphatase III [K01077; EC 3.1.3.1]
  pstS (SAI6T6_1010010): Phosphate-binding protein pstS [K02040]
  SAI6T6_1012630: Similar to serine proteinase Do [K04771; EC 3.4.21.107]
  SAI6T6_1015270: ATPase, histidine kinase-, DNA gyrase B-, and HSP90-like domain protein [K07646; EC 2.7.13.3]
  kdpE (SAI6T6_1015280): KDP operon transcriptional regulatory protein [K07667]
  kdpA1 (SAI6T6_1015260): Potassium-transporting ATPase [K01546]
  kdpB2 (SAI6T6_1015250): Potassium-transporting ATPase [K01547; EC 7.2.2.6]
  kdpC (SAI6T6_1015240): Potassium-transporting ATPase [K01548]

The pathway described above: Two-component system - Staphylococcus aureus subsp. aureus ST228/18341 (MRSA)
KEGG pathway saux02020
Class: Environmental Information Processing > Signal transduction
